Cardiolipin Biosynthesis CL(16:0/14:0/20:5(5Z,8Z,11Z,14Z,17Z)/14:0) (SMP0280158)

Organism: Mus musculus
Category: Metabolite Pathway / Metabolic
Propagated by homology from SMP0205799

Description:
Cardiolipin (CL) is an important component of the inner mitochondrial membrane where it constitutes about 20% of the total lipid composition. It is essential for the optimal function of numerous enzymes that are involved in mitochondrial energy metabolism (Wikipedia). Cardiolipin biosynthesis occurs mainly in the mitochondria, but there also exists an alternative synthesis route for CDP-diacylglycerol that takes place in the endoplasmic reticulum. This second route may supplement this pathway. All membrane-localized enzymes are coloured dark green in the image. First, dihydroxyacetone phosphate (or glycerone phosphate) from glycolysis is used by the cytosolic enzyme glycerol-3-phosphate dehydrogenase [NAD(+)] to synthesize sn-glycerol 3-phosphate. Second, the mitochondrial outer membrane enzyme glycerol-3-phosphate acyltransferase esterifies an acyl-group to the sn-1 position of sn-glycerol 3-phosphate to form 1-acyl-sn-glycerol 3-phosphate (lysophosphatidic acid or LPA). Third, the enzyme 1-acyl-sn-glycerol-3-phosphate acyltransferase converts LPA into phosphatidic acid (PA or 1,2-diacyl-sn-glycerol 3-phosphate) by esterifying an acyl-group to the sn-2 position of the glycerol backbone. PA is then transferred to the inner mitochondrial membrane to continue cardiolipin synthesis. Fourth, magnesium-dependent phosphatidate cytidylyltransferase catalyzes the conversion of PA into CDP-diacylglycerol. Fifth, CDP-diacylglycerol--glycerol-3-phosphate 3-phosphatidyltransferase synthesizes phosphatidylglycerophosphate (PGP). Sixth, phosphatidylglycerophosphatase and protein-tyrosine phosphatase dephosphorylates PGP to form phosphatidylglycerol (PG). Last, cardiolipin synthase catalyzes the synthesis of cardiolipin by transferring a phosphatidyl group from a second CDP-diacylglycerol to PG. It requires a divalent metal cation cofactor.

References:
PMID 3027100, PMID 3755721, PMID 3015943